model_1 (rafaefarrukh/BSc_Thesis): genome-scale metabolic model of an organism or community that the file does not name
File model_5.xml in the GitHub repository rafaefarrukh/BSc_Thesis.

The model has 1922 reactions, 1255 metabolites and 1135 genes. Metabolites by compartment: cytosol 817, extracellular space 256, periplasm 182.
The model file names no subsystems; reactions are grouped by the subsystem or pathway that their identifiers have in BiGG, VMH, KEGG or MetaCyc, so a group may be only a fragment of its pathway.

Subsystems (reactions, genes):
- Exchange and demand reactions: 253, 0
- Transport: 159, 195
- Transport, Inner Membrane: 131, 106
- Nucleotide Salvage Pathway: 103, 86
- Alternate Carbon Metabolism: 91, 94
- Cofactor and Prosthetic Group Biosynthesis: 89, 108
- Transport, Outer Membrane Porin: 78, 2
- Glycerophospholipid metabolism: 57, 13
- Inorganic Ion Transport and Metabolism: 42, 26
- Cell Envelope Biosynthesis: 40, 29
- Transport, extracellular: 37, 54
- Arginine and proline metabolism: 34, 46
- Transport, Outer Membrane: 33, 1
- Membrane Lipid Metabolism: 32, 21
- Amino Acid Metabolism: 29, 8
- Murein Recycling: 27, 17
- Methionine Metabolism: 26, 28
- Amino acids and related molecules: 24, 23
- Glycolysis / Gluconeogenesis: 23, 38
- Transport, ABC system: 22, 4
- Lipids: 21, 24
- Purine and Pyrimidine Biosynthesis: 21, 28
- Valine, leucine, and isoleucine metabolism: 20, 18
- Tyrosine, Tryptophan, and Phenylalanine Metabolism: 20, 24
- Alternate Carbon and Nitrogen source, Dipeptide Metabolism: 18, 2
- Carbohydrates and related molecules: 17, 18
- Reactions with no subsystem: 17, 11
- Threonine and Lysine Metabolism: 16, 22
- Murein Biosynthesis: 15, 9
- Folate Metabolism: 14, 19
- Nucleotides and nucleic acids: 13, 5
- Citric Acid Cycle: 13, 18
- Glycine and Serine Metabolism: 12, 15
- Cofactor and Prosthetic Group Metabolism: 12, 20
- ATP-driven transport: 12, 14
- Pentose phosphate pathway: 12, 12
- Pyruvate metabolism: 11, 12
- Oxidative Phosphorylation: 11, 15
- Xenobiotic tolerance: 11, 4
- Cysteine Metabolism: 10, 22
- Histidine metabolism: 10, 14
- Fatty acid synthesis: 9, 8
- Starch and sucrose metabolism: 8, 8
- Carbohydrate Metabolism: 8, 7
- Butanoate metabolism: 8, 9
- Nucleotide Metabolism: 8, 7
- Valine, leucine and isoleucine degradation: 8, 19
- Cell wall: 8, 10
- Alanine and Aspartate Metabolism: 7, 10
- Nitrogen metabolism: 7, 5
- Glutamate metabolism: 7, 10
- Secondary transporters: 6, 4
- Fatty Acid Degradation: 6, 9
- Anaplerotic Reactions: 6, 7
- Coenzymes and prosthetic groups: 5, 5
- Lysine metabolism: 5, 1
- Purine metabolism: 5, 7
- Membrane bioenergetics: 5, 14
- Central Metabolism: 4, 7
- Tyrosine metabolism: 4, 3
- Other Amino Acid Metabolism: 4, 3
- Energy Production and Conversion: 4, 6
- Glycerolipid metabolism: 4, 9
- Redox Metabolism: 4, 5
- Methylglyoxal Metabolism: 4, 13
- Glycine, serine and threonine metabolism: 4, 9
- Aromatic Compound degradation: 4, 2
- Heavy Metal Tolerance: 4, 1
- Pyrimidine metabolism: 4, 3
- Fructose and mannose metabolism: 3, 2
- Riboflavin metabolism: 3, 3
- Transport of unknown mechanism: 3, 0
- Iron uptake and metabolism: 3, 0
- Folate biosynthesis: 3, 2
- Cell Wall/Membrane/Envelope Metabolism: 3, 2
- NAD Metabolism: 3, 4
- Fatty acid activation: 3, 4
- Fatty Acid Metabolism: 3, 1
- Glyoxylate and dicarboxylate metabolism: 3, 6
- Glutathione metabolism: 3, 2
- PHAs Metabolism: 3, 1
- 1 2 Propanediol Catabolism: 2, 1
- Vitamins and Cofactor Biosynthesis: 2, 2
- Propanoate metabolism: 2, 3
- Lysine biosynthesis: 2, 1
- Nucleotides: 2, 1
- Phenylalanine, tyrosine and tryptophan biosynthesis: 2, 3
- Sulfur metabolism: 2, 2
- Alternate Carbon and Nitrogen source, Amines and Polyamines Metabolism: 2, 2
- ROS Detoxification: 2, 7
- PEP-dependent transporter: 2, 6
- Cysteine and methionine metabolism: 2, 1
- Phenylacetyl-CoA pathway: 2, 2
- Inositol Metabolism: 2, 3
- Transport, solvent extrusion: 2, 1
- Phosphate and sulfur: 2, 0
- Galactose metabolism: 2, 2
- Alternate Carbon, Ascorbate and Aldarate Metabolism: 2, 1
- Lipid Metabolism: 2, 1
- Glyoxylate Metabolism: 2, 2
- Channel-type facilitator: 2, 9
- TCA cycle: 2, 6
- Phenylalanine metabolism: 2, 4
- Phosphonate and phosphate metabolism: 2, 1
- Thiamine metabolism: 2, 1
- Alternate Carbon: 1, 1
- Ubiquinone and other terpenoid-quinone biosynthesis: 1, 1
- Benzoate degradation: 1, 1
- Urea cycle and metabolism of amino groups: 1, 1
- Aromatic Acid Breakdown: 1, 2
- Alternate Carbon and Nitrogen source, Hydroxy proline metabolism: 1, 0
- Vitamins & Cofactor Biosynthesis: 1, 1
- Alternate Carbon, Butanediol Metabolism: 1, 4
- aminophosphonate metabolism: 1, 1
- Purine metabolism (De novo): 1, 2
- IMP Biosynthesis: 1, 1
- Stickland Reaction: 1, 1
- Tryptophan metabolism: 1, 2
- Lysine degradation: 1, 1
- Alternate Carbon and Nitrogen source, Ectoine Metabolism: 1, 1
- Energy Metabolism: 1, 3
- Methane metabolism: 1, 1
- Respiratory chain: 1, 0
- Teichoic acid biosynthesis: 1, 1
- One carbon pool by folate: 1, 1
- Amino acid metabolism: Alanine, Aspartate and Glutamate metabolism: 1, 1
- Calvin cycle/Pentose phosphate pathway: 1, 1
- Terpenoid backbone biosynthesis: 1, 1
- Fatty acid elongation: 1, 8
- Nicotinate and nicotinamide metabolism: 1, 1
- beta-Alanine metabolism: 1, 2
- Other: 1, 0
- NO3 transport: 1, 0
- Biomass and maintenance functions: 1, 0
- Photorespiration/Glyoxylate Degredation: 1, 1
- Vitamin B6 metabolism: 1, 0
- Gluconeogenesis: 1, 1
- Amino acid metabolism: Proline and Arginine metabolism: 1, 1
- Translation: 1, 0
- Tetrahydrobiopterin: 1, 1
- Glycogen and sucrose metabolism: 1, 1
- Oxidoreduction of electron transfer metabolites: 1, 1
- Aminosugar metabolism: 1, 2
- Peptidoglycan Metabolism: 1, 0
- UREA CYCLE: 1, 1
- PHB byosynthesis: 1, 0
- Intracellular source/sink: 1, 0

Biomass reaction Biomass reaction: 0.000223 10-Formyltetrahydrofolate + 0.513689 L-Alanine + 0.000223 S-Adenosyl-L-methionine + 0.295792 L-Arginine + 0.241055 L-Asparagine + 0.241055 L-Aspartate + 54.1248 ATP + 0.005205 Calcium + 0.005205 Chloride + 0.000576 Coenzyme A + 0.0001 Co2+ + 0.133508 CTP + 0.000709 Copper + 0.09158 L-Cysteine + 0.026166 DATP + 0.027017 DCTP + 0.027017 DGTP + 0.026166 DTTP + 0.000223 Flavin adenine dinucleotide oxidized + 0.006715 Fe2+ + 0.007808 Iron (Fe3+) + 0.26316 L-Glutamine + 0.26316 L-Glutamate + 0.612638 Glycine + 0.001 Glycerol teichoic acid n45 unlinked unsubstituted + 0.001 Glycerol teichoic acid n45 unlinked D ala substituted + 0.001 Glycerol teichoic acid n45 unlinked glucose substituted + 0.215096 GTP + 48.6015 H2O + 0.094738 L-Histidine + 0.290529 L-Isoleucine + 0.195193 Potassium + 0.450531 L-Leucine + 5e-05 Lipoteichoic acid n24 linked glucose substituted + 5e-05 Lipoteichoic acid n24 linked N acetyl D glucosamine + 5e-05 Lipoteichoic acid n24 linked D alanine substituted + 5e-05 Lipoteichoic acid n24 linked unsubstituted + 0.343161 L-Lysine + 0.153686 L-Methionine + 0.008675 Magnesium + 0.000223 5,10-Methylenetetrahydrofolate + 0.000691 Manganese + 0.0001 Menaquinol 8 + 0.001831 Nicotinamide adenine dinucleotide + 0.000447 Nicotinamide adenine dinucleotide phosphate + 0.01 Peptidoglycan subunit of Bacillus subtilis + 0.185265 L-Phenylalanine + 0.221055 L-Proline + 0.000223 Pyridoxal 5'-phosphate + 0.000223 Riboflavin C17H20N4O6 + 0.215792 L-Serine + 0.004338 Sulfate + 0.000223 5,6,7,8-Tetrahydrofolate + 0.000223 Thiamine diphosphate + 0.253687 L-Threonine + 0.056843 L-Tryptophan + 0.137896 L-Tyrosine + 0.144104 UTP + 0.423162 L-Valine + 0.000341 Zinc => 53.95 ADP + 53.95 H+ + 53.9457 Phosphate + 0.773903 Diphosphate